Inositol phosphate metabolism in Parabacteroides merdae (metagenomic species pangenome msp_0027)
Subsystem of Gut microbiome atlas model msp_0027, a genome-scale metabolic model of Parabacteroides merdae (metagenomic species pangenome msp_0027). It holds 7 reactions.
The model file names no subsystems; reactions are grouped by the subsystem or pathway that their identifiers have in BiGG, VMH, KEGG or MetaCyc, so a group may be only a fragment of its pathway.

reaction | equation | compartment | EC | gene rule | PMID
myo-Inositol 4-phosphate phosphahydrolase | H2O + Inositol 4-phosphate → Phosphate + H+ + L-Inositol | cytosol | 3.1.3.25 | - | -
2,4,6/3,5-Pentahydroxycyclohexanone hydro-lyase | 2-Inosose → H2O + DKDI | cytosol | 4.2.1.44 | - | -
rxn12147 | H2O + DKDI → H+ + 5-Deoxy glucuronic acid | cytosol | 3.7.1.-, 3.7.1.22 | - | -
myo-Inositol-hexakisphosphate 3-phosphohydrolase | H2O + Phytate → Phosphate + H+ + Inositol 1,2,4,5,6-pentakisphosphate | cytosol | 3.1.3.8, 3.1.3.62 | - | -
1-Phosphatidyl-D-myo-inositol inositolphosphohydrolase | H2O + 1-Phosphatidyl-myo-inositol → Inositol 1-phosphate + 1,2-Diacyl-sn-glycerol | cytosol | 3.1.4.3, 4.6.1.13 | - | -
myo-Inositol 1-phosphate phosphahydrolase | H2O + Inositol 1-phosphate → Phosphate + H+ + L-Inositol | cytosol | 3.1.3.25 | - | -
ATP:1-Phosphatidyl-1D-myo-inositol 4-phosphotransferase | ATP + 1-Phosphatidyl-myo-inositol → ADP + Phosphatidylinositol 4-phosphate | cytosol | 2.7.1.67 | - | -